Valine, leucine, and isoleucine metabolism in Streptococcus pneumoniae GA41565
Subsystem of AGORA2 Streptococcus pneumoniae GA41565, a genome-scale metabolic model of Streptococcus pneumoniae GA41565, version 2.01. It holds 22 reactions and 12 genes.

1. dihydroxy-acid dehydratase (2,3-dihydroxy-3-methylbutanoate) (DHAD1), EC 4.2.1.9
   (R)-2,3-Dihydroxy-3-methylbutanoate → 3-methyl-2-oxobutanoate + H2O  (cytosol)
   Genes: 760814.3.2184.peg

2. 3-methyl-2-oxobutanoate synthase (3MOBS), EC 2.3.3.13, 4.1.3.12
   3-Carboxy-3-hydroxy-4-methylpentanoate + CoA + H+ ⇌ 3-methyl-2-oxobutanoate + Acetyl-CoA + H2O  (cytosol)
   Genes: 760814.3.1192.peg or 760814.3.1193.peg

3. Valine Transaminase (VALTA), EC 2.6.1.42, 2.6.1.6
   2-Oxoglutarate + L-valine ⇌ 3-methyl-2-oxobutanoate + L-glutamate  (cytosol)
   Genes: 760814.3.801_18.peg

4. Isoleucine Transaminase (ILETA), EC 2.6.1.42
   2-Oxoglutarate + L-isoleucine ⇌ 3-methyl-2-oxopentanoate + L-glutamate  (cytosol)
   Genes: 760814.3.801_18.peg

5. 2-oxoisovalerate dehydrogenase (acylating; 3-methyl-2-oxopentanoate) (OIVD3), EC 1.2.1.25
   3-methyl-2-oxopentanoate + CoA + NAD+ → 2-methylbutanoyl-CoA(4-) + CO2 + NADH  (cytosol)

6. Leucine Transaminase (LEUTA), EC 2.6.1.42, 2.6.1.6, 2.6.1.67
   2-Oxoglutarate + L-leucine ⇌ 4-methyl-2-oxopentanoate + L-glutamate  (cytosol)
   Genes: 760814.3.801_18.peg

7. 2-oxoisovalerate dehydrogenase (acylating; 4-methyl-2-oxopentaoate) (OIVD1r), EC 1.2.1.25
   4-methyl-2-oxopentanoate + CoA + NAD+ ⇌ CO2 + Isovaleryl-CoA + NADH  (cytosol)

8. (2R,3S)-3-methylmalate:NAD+ oxidoreductase (IPMD2)
   D-erythro-3-Methylmalate + NAD+ → 2-Oxobutanoate + CO2 + NADH  (cytosol)
   Genes: 760814.3.1191.peg

9. (S)-2-Aceto-2-hydroxybutanoate pyruvate-lyase (carboxylating) (ACHBPL), EC 2.2.1.6
   2-Oxobutanoate + Hydroxy ethyl Thiamin diphosphate ⇌ (S)-2-Aceto-2-hydroxybutanoate + Thiamine diphosphate  (cytosol)
   Genes: 760814.3.426_6.peg or 760814.3.427_7.peg

10. (S)-2-Aceto-2-hydroxybutanoate isomerase (2AHBUTI), EC 1.1.1.86, 5.4.99.3
   (S)-2-Aceto-2-hydroxybutanoate ⇌ (R)-3-Hydroxy-3-methyl-2-oxopentanoate  (cytosol)
   Genes: CN07_RS05540

11. (R)-2,3-Dihydroxy-3-methylpentanoate:NADP+ oxidoreductase (23DHMPO), EC 1.1.1.86
   (R)-2,3-Dihydroxy-3-methylpentanoate + NADP+ ⇌ (R)-3-Hydroxy-3-methyl-2-oxopentanoate + H+ + NADPH  (cytosol)
   Genes: CN07_RS05540

12. ketol-acid reductoisomerase (2-Acetolactate) (KARA2), EC 1.1.1.86
   (S)-2-Aceto-2-hydroxybutanoate + H+ + NADPH ⇌ (R)-2,3-Dihydroxy-3-methylpentanoate + NADP+  (cytosol)
   Genes: 760814.3.428.peg

13. Dihydroxy-acid dehydratase (2,3-dihydroxy-3-methylpentanoate) (DHAD2), EC 4.2.1.9
   (R)-2,3-Dihydroxy-3-methylpentanoate → 3-methyl-2-oxopentanoate + H2O  (cytosol)
   Genes: 760814.3.2184.peg

14. pyruvatethiamin diphosphate acetaldehydetransferase (ACLS_a), EC 2.2.1.6
   H+ + Pyruvate + Thiamine diphosphate → CO2 + Hydroxy ethyl Thiamin diphosphate  (cytosol)
   Genes: CN07_RS05535 and CN07_RS05530

15. 2-Acetolactate pyruvate-lyase (carboxylating) (ACLS_b), EC 2.2.1.6
   (S)-2-Acetolactate + Thiamine diphosphate ⇌ Hydroxy ethyl Thiamin diphosphate + Pyruvate  (cytosol)
   Genes: 760814.3.426_6.peg or 760814.3.427_7.peg

16. 3-isopropylmalate dehydrogenase (EC 1.1.1.85) (IPMDr)
   3-Carboxy-2-hydroxy-4-methylpentanoate + NAD+ ⇌ 3-Carboxy-4-methyl-2-oxopentanoate + H+ + NADH  (cytosol)
   Genes: 760814.3.1191.peg

17. 2-Oxo-4-methyl-3-carboxypentanoate decarboxylation (OMCDC), EC 1.1.1.85
   3-Carboxy-4-methyl-2-oxopentanoate + H+ → 4-methyl-2-oxopentanoate + CO2  (cytosol)

18. 3-isopropylmalate dehydratase (IPPMIa), EC 4.2.1.33
   3-Carboxy-2-hydroxy-4-methylpentanoate ⇌ 2-Isopropylmaleate + H2O  (cytosol)
   Genes: 760814.3.1189_16.peg

19. 2-isopropylmalate hydratase (IPPMIb), EC 4.2.1.33
   2-Isopropylmaleate + H2O ⇌ 3-Carboxy-3-hydroxy-4-methylpentanoate  (cytosol)
   Genes: 760814.3.1189_16.peg

20. ketol-acid reductoisomerase (2,3-dihydroxy-3-methylbutanoate) (KARA1), EC 1.1.1.86
   (R)-2,3-Dihydroxy-3-methylbutanoate + NADP+ ⇌ (S)-2-Acetolactate + H+ + NADPH  (cytosol)
   Genes: 760814.3.428.peg

21. (S)-2-Acetolactate isomerase (ALACI), EC 5.4.99.3, 1.1.1.86
   (S)-2-Acetolactate ⇌ 2-Oxo-3-hydroxyisovalerate  (cytosol)
   Genes: 760814.3.428.peg

22. ketol-acid reductoisomerase (2,3-dihydroxy-3-methylbutanoate) (KARA3), EC 1.1.1.86
   (R)-2,3-Dihydroxy-3-methylbutanoate + NADP+ ⇌ 2-Oxo-3-hydroxyisovalerate + H+ + NADPH  (cytosol)
   Genes: 760814.3.428.peg

Genes: CN07_RS05540, 760814.3.1192.peg, 760814.3.1193.peg, 760814.3.426_6.peg, 760814.3.427_7.peg, CN07_RS05535, CN07_RS05530, 760814.3.428.peg, 760814.3.2184.peg, 760814.3.801_18.peg, 760814.3.1191.peg, 760814.3.1189_16.peg